One subsystem of Path2Models BMID000000141760, a genome-scale metabolic model of Escherichia coli (strain ATCC 8739 / DSM 1576 / Crooks): 3 reactions and 2 genes.
The model assigns no subsystems; reactions are grouped by the KEGG pathway of their KEGG reaction, so a group may be only a fragment of its pathway. Arrows are two-way because the pipeline did not curate directions.

1. Digalactosylceramide galactohydrolase, EC 3.2.1.22
   H2O + lactosyl-N-acylsphingosine <-> D-galactosyl-N-acylsphingosine + D-galactopyranose  (intracellular)
   Genes: EcolC_3908

2. R06099, EC 3.2.1.23
   H2O + lactosyl-N-acylsphingosine <-> beta-D-glucosyl-(1<->1)-ceramide + D-galactopyranose  (intracellular)
   Genes: EcolC_3281

3. UDP-galactose:beta-D-glucosyl-(1<->1)-ceramide beta-1,4-galactosyltransferase, EC 2.4.1.274, 2.4.1.275
   H(+) + UDP + lactosyl-N-acylsphingosine <-> beta-D-glucosyl-(1<->1)-ceramide + UDP-alpha-D-galactose  (intracellular)
   Genes: EcolC_3281

Subsystem: Sphingolipid metabolism